One subsystem of 658655.0 (lanl/friendlyNets), a genome-scale metabolic model of Lachnospiraceae bacterium 1_4_56FAA: 3 reactions and 6 genes.
The model file names no subsystems; reactions are grouped by the subsystem or pathway that their identifiers have in BiGG, VMH, KEGG or MetaCyc, so a group may be only a fragment of its pathway.

reaction | equation | compartment | EC | gene rule | PMID
ATP:glycerol 3-phosphotransferase | Glycerol + ATP -> ADP + H+ + Glycerol-3-phosphate | cytosol | 2.7.1.30 | EGN37959.1 or EGN36673.1 | -
Glycerol:NAD+ oxidoreductase | NAD + Glycerol <-> NADH + H+ + D-Glyceraldehyde | cytosol | 1.1.1.-, 1.1.1.1, 1.1.1.21 | EGN38067.1 or EGN38061.1 or EGN31026.1 | -
D-Glyceraldehyde:NAD+ oxidoreductase | H2O + NAD + D-Glyceraldehyde -> NADH + 2 H+ + Glycerate | cytosol | 1.2.1.3 | EGN36763.1 | -

Subsystem: Glycerolipid metabolism